reduced_model_CF_ZeLa_P6_Bio144 (LewisLabUCSD/iCHO3K): FATTY ACID METABOLISM (part 4 of 7)
Organism: an organism or community that the file does not name
1295 reactions and 131 genes.

reaction | equation | compartment | EC | gene rule | PMID
ACACT163n3m: acetyl-CoA C-acyltransferase (n-3,C16:3) | CoA + 3-oxo-(7Z,10Z,13Z)-hexadecatrienoyl-CoA → acetyl-coa + cis,cis,cis-5,8,11-tetradecatrienoyl-coa | mitochondrion | - | Acaa2 or Hadhb | -
HEXDTRm: Hydrolysis of 7, 10, 13-Hexadecatrienoylcoa to 7, 10, 13-Hexadecatrienoic Acid | h2o + (7Z,10Z,13Z)-hexadecatrienoyl-CoA → CoA + H+ + (z,z,z)-7,10,13-hexadecatrienoic acid | mitochondrion | - | Acot7 or LOC100761464 or Acot13 | -
HMR_3426: Enoyl Coenzyme A Hydratase | 8 h2o + 8 CoA + 8 NAD+ + 5 FAD + (9Z,12Z,15Z-Octadecatrienoyl) coenzyme A → 9 acetyl-coa + 8 H+ + 8 NADH + 5 FADH2 | mitochondrion | - | Hsd17b10 or Acadvl or Acadl or Acadm or Echs1 or Hadhb or Acaa2 or Acad9 | -
LNLNCGCPT1: carnitine O-palmitoyltransferase | l-carnitine + gamma-linolenoyl-coa ⇌ CoA + gamma-linolenyl carnitine | cytosol | - | Cpt1c or Cpt1b or Cpt1a | -
LNLNCGCRNt: transport into the mitochondria (carnitine) | gamma-linolenyl carnitine [cytosol] → gamma-linolenyl carnitine [mitochondrion] | several | - | Slc25a20 | -
LNLNCGCPT2: carnitine transferase | CoA + gamma-linolenyl carnitine → l-carnitine + gamma-linolenoyl-coa | mitochondrion | - | Cpt2 | -
NRVNCCPT1: carnitine O-palmitoyltransferase | l-carnitine + nervonyl coenzyme a ⇌ CoA + nervonyl carnitine; cis-15-tetracosenoyl carnitin 24:1 cis, | cytosol | - | Cpt1c or Cpt1b or Cpt1a | -
NRVNCCRNt: transport into the mitochondria (carnitine) | nervonyl carnitine; cis-15-tetracosenoyl carnitin 24:1 cis, [cytosol] → nervonyl carnitine; cis-15-tetracosenoyl carnitin 24:1 cis, [mitochondrion] | several | - | Slc25a20 | -
NRVNCCPT2: carnitine transferase | CoA + nervonyl carnitine; cis-15-tetracosenoyl carnitin 24:1 cis, → l-carnitine + nervonyl coa; (z)-tetracos-15-enoyl coa | mitochondrion | - | Cpt2 | -
OCD11COACPT1: transport of 11-octadecenoyl carnitine into the mitochondrial matrix | l-carnitine + cis-vaccenoyl CoA ⇌ CoA + 11-octadecenoyl carnitine | cytosol | - | Cpt1a or Cpt1b or Cpt1c | -
OCD11CRNCACT: transport of 11-octadecenoyl carnitine into the mitochondrial matrix | 11-octadecenoyl carnitine [cytosol] ⇌ 11-octadecenoyl carnitine [mitochondrion] | several | - | Slc25a20 | -
OCD11CRNCPT2: transport of 11-octadecenoyl carnitine into the mitochondrial matrix | CoA + 11-octadecenoyl carnitine → l-carnitine + cis-vaccenoyl CoA | mitochondrion | - | Cpt2 | -
ACOAD181m: acyl-CoA dehydrogenase (n-c18:1(n-7)) | FAD + cis-vaccenoyl CoA → FADH2 + (2E,9Z)-octadecadienoyl-CoA(4-) | mitochondrion | - | Acadm or Acadl or Acadvl or Acad9 | -
ACOATE1811m: acyl-coenzyme A thioesterase (n-C18:1CoA) | h2o + cis-vaccenoyl CoA → CoA + H+ + trans-vaccenate | mitochondrion | - | Acot7 or Acot11 or Acot13 or Them4 or Them5 | -
FAOXC181_11Em: Beta oxidation fatty acid | h2o + CoA + NAD+ + FAD + cis-vaccenoyl CoA → acetyl-coa + H+ + NADH + FADH2 + 9e-hexadecenoyl coenzyme a | mitochondrion | - | (Acadl or Acadvl) and Hadha and Hadhb | -
FAOXC161_9Em: Beta oxidation fatty acid | h2o + CoA + NAD+ + FAD + 9e-hexadecenoyl coenzyme a → acetyl-coa + H+ + NADH + FADH2 + cis-7-tetradecenoyl-CoA | mitochondrion | - | (Acadvl or Acadl) and Hadha and Hadhb | -
FAOXC181C161m: Fatty Acid Beta Oxidation (C18:1->C16:1), Mitochondrial | h2o + CoA + NAD+ + FAD + cis-vaccenoyl CoA → acetyl-coa + H+ + NADH + FADH2 + hexadec-2-enoyl-CoA | mitochondrion | - | (Acadl or Acadvl) and Hadha and Hadhb | -
PTDCACRNCPT1: carnitine fatty-acyl transferase | l-carnitine + pentadecanoyl coenzyme a ⇌ CoA + pendtadenoyl carnitine | cytosol | - | Cpt1a or Cpt1b or Cpt1c | -
PTDCACRNt: pentadecanoate transport into the mitochondria | pendtadenoyl carnitine [cytosol] → pendtadenoyl carnitine [mitochondrion] | several | - | Slc25a20 | -
PTDCACRNCPT2: pentadecanoate transport into the mitochondria | CoA + pendtadenoyl carnitine → l-carnitine + pentadecanoyl coenzyme a | mitochondrion | - | Cpt2 | -
r0431: Malonylcoa->Malonylcarnitine | H+ + l-carnitine + malonyl coa c24h33n7o19p3s ⇌ CoA + Malonylcarnitine | cytosol | - | Cpt1b or Cpt1a or Cpt1c or Cpt2 | -
RTOTAL2CRNCPT1: carnitine fatty-acyl transferase | l-carnitine + rtotal2coa c ⇌ CoA + rtotal2crn | cytosol | - | Cpt1c or Cpt1b or Cpt1a | -
RTOTAL2CRNt: R group transport into the mitochondria | rtotal2crn [cytosol] → rtotal2crn [mitochondrion] | several | - | Slc25a20 | -
RTOTAL2CRNCPT2: R group transport into the mitochondria | CoA + rtotal2crn → l-carnitine + rtotal2coa | mitochondrion | - | Cpt2 | -
RTOTAL3CRNCPT1: carnitine fatty-acyl transferase | l-carnitine + rtotal3coa c ⇌ CoA + rtotal3crn c | cytosol | - | Cpt1c or Cpt1b or Cpt1a | -
RTOTAL3CRNt: R group transport into the mitochondria | rtotal3crn c [cytosol] → rtotal3crn c [mitochondrion] | several | - | Slc25a20 | -
RTOTAL3CRNCPT2: R group transport into the mitochondria | CoA + rtotal3crn c → l-carnitine + rtotal3coa c | mitochondrion | - | Cpt2 | -
RTOTALCRNCPT1: carnitine fatty-acyl transferase | rtotalcoa c + l-carnitine ⇌ CoA + rtotalcrn | cytosol | - | Cpt1c or Cpt1b or Cpt1a | -
RTOTALCRNt: R group transport into the mitochondria | rtotalcrn [cytosol] → rtotalcrn [mitochondrion] | several | - | Slc25a20 | -
RTOTALCRNCPT2: R group transport into the mitochondria | CoA + rtotalcrn → l-carnitine + rtotalcoa | mitochondrion | - | Cpt2 | -
STRDNCCPT1: carnitine O-palmitoyltransferase | l-carnitine + stearidonyl coenzyme a ⇌ CoA + stearidonyl carnitine | cytosol | - | Cpt1c or Cpt1b or Cpt1a | -
STRDNCCRNt: transport into the mitochondria (carnitine) | stearidonyl carnitine [cytosol] → stearidonyl carnitine [mitochondrion] | several | - | Slc25a20 | -
STRDNCCPT2: carnitine transferase | CoA + stearidonyl carnitine → l-carnitine + stearidonyl coenzyme a | mitochondrion | - | Cpt2 | -
TETPENT3CPT1: carnitine O-palmitoyltransferase | l-carnitine + tetracosapentaenoyl coenzyme a, n-3 ⇌ CoA + tetracosapentaenoyl carnitine 3 | cytosol | - | Cpt1c or Cpt1b or Cpt1a | -
TETPENT3CRNt: transport into the mitochondria (carnitine) | tetracosapentaenoyl carnitine 3 [cytosol] → tetracosapentaenoyl carnitine 3 [mitochondrion] | several | - | Slc25a20 | -
TETPENT3CPT2: carnitine transferase | CoA + tetracosapentaenoyl carnitine 3 → l-carnitine + tetracosapentaenoyl coenzyme a, n-3 | mitochondrion | - | Cpt2 | -
TETPENT6CPT1: carnitine O-palmitoyltransferase | l-carnitine + tetracosapentaenoyl coenzyme a, n-6 ⇌ CoA + tetracosapentaenoyl carnitine 6 | cytosol | - | Cpt1c or Cpt1b or Cpt1a | -
TETPENT6CRNt: transport into the mitochondria (carnitine) | tetracosapentaenoyl carnitine 6 [cytosol] → tetracosapentaenoyl carnitine 6 [mitochondrion] | several | - | Slc25a20 | -
TETPENT6CPT2: carnitine transferase | CoA + tetracosapentaenoyl carnitine 6 → l-carnitine + tetracosapentaenoyl coenzyme a, n-6 | mitochondrion | - | Cpt2 | -
ACOAD245n6m: acyl-CoA dehydrogenase (n-6,C24:5) | FAD + tetracosapentaenoyl coenzyme a, n-6 → FADH2 + (6Z,9Z,12Z,15Z)-tetracosahexaenoyl-CoA | mitochondrion | - | Acadvl | -
3HAD245n6m: 3-hydroxyacyl-CoA dehydratase (n-6,C24:5) | h2o + (6Z,9Z,12Z,15Z)-tetracosahexaenoyl-CoA ⇌ (S)-3-hydroxy-(6Z,9Z,12Z,15Z,18Z)-tetracosapentaenoyl-CoA | mitochondrion | - | Hadha | -
3HDH245n6m: 3-hydroxyacyl-CoA dehydrogenase (n-6,C24:5) | NAD+ + (S)-3-hydroxy-(6Z,9Z,12Z,15Z,18Z)-tetracosapentaenoyl-CoA → H+ + NADH + (6Z,9Z,12Z,15Z,18Z)-3-oxotetracosapentaenoyl-CoA(4-) | mitochondrion | - | Hadha | -
ACACT245n6m: acetyl-CoA C-acyltransferase (n-6,C24:5) | CoA + (6Z,9Z,12Z,15Z,18Z)-3-oxotetracosapentaenoyl-CoA(4-) → acetyl-coa + docosa-4,7,10,13,16-pentaenoyl coenzyme a | mitochondrion | - | Acaa2 or Hadhb | -
TETTET6CPT1: carnitine O-palmitoyltransferase | l-carnitine + tetracosatetraenoyl coenzyme a ⇌ CoA + tetracosatetraenoyl carnitine | cytosol | - | Cpt1c or Cpt1b or Cpt1a | -
TETTET6CRNt: transport into the mitochondria (carnitine) | tetracosatetraenoyl carnitine [cytosol] → tetracosatetraenoyl carnitine [mitochondrion] | several | - | Slc25a20 | -
TETTET6CPT2: carnitine transferase | CoA + tetracosatetraenoyl carnitine → l-carnitine + tetracosatetraenoyl coenzyme a | mitochondrion | - | Cpt2 | -
ACOAD244n6m: acyl-CoA dehydrogenase (n-6,C24:4) | FAD + tetracosatetraenoyl coenzyme a → FADH2 + 2-trans-9,12,15,18-all-cis-tetracosapentaenoyl-coa | mitochondrion | - | Acadvl | -
3HAD244n6m: 3-hydroxyacyl-CoA dehydratase (n-6,C24:4) | h2o + 2-trans-9,12,15,18-all-cis-tetracosapentaenoyl-coa ⇌ 3(s)-hydroxy-tetracosa-12,15,18,21-all-cis-tetraenoyl-coa | mitochondrion | - | Hadha | -
3HDH244n6m: 3-hydroxyacyl-CoA dehydrogenase (n-6,C24:4) | NAD+ + 3(s)-hydroxy-tetracosa-12,15,18,21-all-cis-tetraenoyl-coa → H+ + NADH + 3-oxo-tetracosa-9,12,15,18-all-cis-tetraenoyl-coa | mitochondrion | - | Hadha | -
ACACT244n6m: acetyl-CoA C-acyltransferase (n-6,C24:4) | CoA + 3-oxo-tetracosa-9,12,15,18-all-cis-tetraenoyl-coa → acetyl-coa + adrenyl coenzyme a | mitochondrion | - | Acaa2 or Hadhb | -
TMNDNCCPT1: carnitine O-palmitoyltransferase | l-carnitine + timnodonyl coenzyme a ⇌ CoA + O-timnodonyl-L-carnitine | cytosol | - | Cpt1b or Cpt1a or Cpt1c or Cpt2 | -
TMNDNCCRNt: transport into the mitochondria (carnitine) | O-timnodonyl-L-carnitine [cytosol] → O-timnodonyl-L-carnitine [mitochondrion] | several | - | Slc25a20 | -
TMNDNCCPT2: carnitine transferase | CoA + O-timnodonyl-L-carnitine → l-carnitine + timnodonyl coenzyme a | mitochondrion | - | Cpt2 | -
HMR_0350: acyl-CoA thioesterase (C18:32) | h2o + (9Z,12Z,15Z-Octadecatrienoyl) coenzyme A → H+ + CoA + alpha-linolenic acid, c18:3, n-3 | cytosol | - | Acot7 or Acot11 or Acot13 or LOC100773433 | -
FACOAL1832: fatty-acid--CoA ligase | atp c10h12n5o13p3 + CoA + alpha-linolenic acid, c18:3, n-3 → amp c10h12n5o7p + diphosphate + (9Z,12Z,15Z-Octadecatrienoyl) coenzyme A | cytosol | 6.2.1.3 | Acsl1 or Acsl3 or Acsbg1 or Acsl4 or Acsl6 or LOC100772169 or Acsbg2 or Acsl5 or LOC100773414 or Slc27a3 | -
HMR_2472: HMR 2472 | H+ + o2 + NADPH + (9Z,12Z,15Z-Octadecatrienoyl) coenzyme A → 2 h2o + NADP+ + stearidonyl coenzyme a | cytosol | - | Fads2 or Fads1 or Fads3 | -
FACOAL184: fatty-acid--CoA ligase | atp c10h12n5o13p3 + CoA + stearidonic acid c18:4, n-3 ⇌ amp c10h12n5o7p + diphosphate + stearidonyl coenzyme a | cytosol | - | Acsl1 or Acsl3 or Acsbg1 or Acsl4 or Acsl6 or LOC100772169 or Acsbg2 or Acsl5 or LOC100773414 or Slc27a3 | -
HMR_0354: acyl-CoA thioesterase (C18:4) | h2o + stearidonyl coenzyme a → H+ + CoA + stearidonic acid c18:4, n-3 | cytosol | - | Acot7 or Acot11 or Acot13 or LOC100773433 | -
r1254: Long-Chain-Fatty-Acid---Coa Ligase | atp c10h12n5o13p3 + 8 H+ + CoA + stearidonic acid c18:4, n-3 → amp c10h12n5o7p + diphosphate + stearoyl-coa (n-c18:0coa) | cytosol | - | Slc27a1 or Slc27a4 or Acsl4 or Acsl3 or Acsbg2 or Slc27a2 or Acsl1 or Acsl6 or Acsl5 or Acsbg1 or Slc27a3 | -
HMR_2296: Stearoyl Coenzyme A 9-Desaturase | H+ + o2 + NADPH + stearoyl-coa (n-c18:0coa) → 2 h2o + NADP+ + (7Z)-octadecenoyl-CoA | cytosol | - | LOC100750890 or Scd5 | -
HMR_0272: Palmitoyl Coenzyme A Hydrolase | h2o + (7Z)-octadecenoyl-CoA → H+ + CoA + 7z-octadecenoic acid | cytosol | - | LOC100753222 or LOC100753824 or Acot7 or Baat or LOC100756541 or Them5 or Them4 or LOC100772859 or LOC100773433 or LOC118238884 | -
HMR_0271: Long-Chain-Fatty-Acid Coenzyme A Ligase | atp c10h12n5o13p3 + CoA + 7z-octadecenoic acid ⇌ amp c10h12n5o7p + diphosphate + 13z-octadecenoyl coenzyme a | cytosol | - | Acsl4 or Acsbg1 or Acsl3 or Acsbg2 or Slc27a2 or Acsl1 or Acsl6 or Acsl5 | -
HMR_0255: Long-Chain-Fatty-Acid Coenzyme A Ligase | atp c10h12n5o13p3 + CoA + 13z-octadecenoic acid ⇌ amp c10h12n5o7p + diphosphate + 13z-octadecenoyl coenzyme a | cytosol | - | Acsl4 or Acsbg1 or Acsl3 or Acsbg2 or Slc27a2 or Acsl1 or Acsl6 or Acsl5 | -
HMR_0256: Palmitoyl Coenzyme A Hydrolase | h2o + 13z-octadecenoyl coenzyme a → H+ + CoA + 13z-octadecenoic acid | cytosol | - | LOC100753222 or LOC100753824 or Acot7 or Baat or LOC100756541 or Them5 or Them4 or LOC100772859 or LOC100773433 or LOC118238884 | -
HMR_2347: Very-Long-Chain 3-Oxoacyl Coenzyme A Synthase | H+ + malonyl coa c24h33n7o19p3s + (7Z)-octadecenoyl-CoA → co2 + CoA + (9Z)-3-oxoicosenoyl-CoA(4-) | cytosol | - | Elovl5 or Elovl1 or Elovl4 or Elovl3 or Elovl7 or LOC100763438 or Elovl2 | -
HMR_2348: Very-Long-Chain 3-Oxoacyl Coenzyme A Reductase | H+ + NADPH + (9Z)-3-oxoicosenoyl-CoA(4-) → NADP+ + 3(s)-hydroxy-9-cis-eicosenoyl coenzyme a | cytosol | - | Hsd17b12 | -
HMR_2349: Very-Long-Chain (3R)-3-Hydroxyacyl Coenzyme A Dehydratase | 3(s)-hydroxy-9-cis-eicosenoyl coenzyme a → h2o + trans,cis-2,9-eicosadienoyl coenzyme a | cytosol | - | Hacd3 or Higd2a or Hacd1 or Hacd4 or Hacd2 | -
HMR_2350: Very-Long-Chain Enoyl Coenzyme A Reductase | H+ + NADPH + trans,cis-2,9-eicosadienoyl coenzyme a → NADP+ + 9z-eicosenoyl coenzyme a | cytosol | - | Tecr or Tecrl | -
HMR_0297: Long-Chain-Fatty-Acid Coenzyme A Ligase | atp c10h12n5o13p3 + CoA + 9z-eicosenoic acid ⇌ amp c10h12n5o7p + diphosphate + 9z-eicosenoyl coenzyme a | cytosol | - | Acsl4 or Acsbg1 or Acsl3 or Acsbg2 or Slc27a2 or Acsl1 or Acsl6 or Acsl5 | -
HMR_0298: Palmitoyl Coenzyme A Hydrolase | h2o + 9z-eicosenoyl coenzyme a → H+ + CoA + 9z-eicosenoic acid | cytosol | - | LOC100753222 or LOC100753824 or Acot7 or Baat or LOC100756541 or Them5 or Them4 or LOC100772859 or LOC100773433 or LOC118238884 | -
HMR_2353: Very-Long-Chain 3-Oxoacyl Coenzyme A Synthase | H+ + malonyl coa c24h33n7o19p3s + 9z-eicosenoyl coenzyme a → co2 + CoA + 3-oxo-11cis-docosenoyl coenzyme a | cytosol | - | Elovl5 or Elovl1 or Elovl4 or Elovl3 or Elovl7 or LOC100763438 or Elovl2 | -
HMR_2354: Very-Long-Chain 3-Oxoacyl Coenzyme A Reductase | H+ + NADPH + 3-oxo-11cis-docosenoyl coenzyme a → NADP+ + 3(s)-hydroxy-11cis-docosenoyl coenzyme a | cytosol | - | Hsd17b12 | -
HMR_2355: Very-Long-Chain (3R)-3-Hydroxyacyl Coenzyme A Dehydratase | 3(s)-hydroxy-11cis-docosenoyl coenzyme a → h2o + trans,cis-2,11-docosadienoyl coenzyme a | cytosol | - | Hacd3 or Higd2a or Hacd1 or Hacd4 or Hacd2 | -
HMR_2356: Very-Long-Chain Enoyl Coenzyme A Reductase | H+ + NADPH + trans,cis-2,11-docosadienoyl coenzyme a → NADP+ + 11z-docosenoyl coenzyme a | cytosol | - | Tecr or Tecrl | -
HMR_0323: Long-Chain-Fatty-Acid Coenzyme A Ligase | atp c10h12n5o13p3 + CoA + 11z-docosenoic acid ⇌ amp c10h12n5o7p + diphosphate + 11z-docosenoyl coenzyme a | cytosol | - | Acsl4 or Acsbg1 or Acsl3 or Acsbg2 or Slc27a2 or Acsl1 or Acsl6 or Acsl5 | -
HMR_0324: Palmitoyl Coenzyme A Hydrolase | h2o + 11z-docosenoyl coenzyme a → H+ + CoA + 11z-docosenoic acid | cytosol | - | LOC100753222 or LOC100753824 or Acot7 or Baat or LOC100756541 or Them5 or Them4 or LOC100772859 or LOC100773433 or LOC118238884 | -
RE0344C: acyl-CoA thioesterase (C18:0) | h2o + stearoyl-coa (n-c18:0coa) → H+ + CoA + octadecanoate (n-c18:0) | cytosol | - | Acot7 or Acot11 or Acot13 or LOC100773433 | -
FACOAL180i: C180 fatty acid activation | atp c10h12n5o13p3 + CoA + octadecanoate (n-c18:0) → amp c10h12n5o7p + diphosphate + stearoyl-coa (n-c18:0coa) | cytosol | - | Acsl1 or Acsl3 or Acsbg1 or Acsl4 or Acsl6 or LOC100772169 or Acsbg2 or Acsl5 or LOC100773414 or Slc27a3 | -
RE0565C: RE0565 | H+ + stearoyl-coa (n-c18:0coa) + malonyl coa c24h33n7o19p3s → co2 + CoA + 3-oxoicosanoyl-coa(4-) | cytosol | 2.3.1.199 | Elovl4 or LOC100763438 or Elovl5 or Elovl2 | -
RE0566C: RE0566 | H+ + NADPH + 3-oxoicosanoyl-coa(4-) ⇌ NADP+ + 3-hydroxyeicosanoyl-coa (4-) | cytosol | - | - | -
RE0567C: RE0567 | 3-hydroxyeicosanoyl-coa (4-) ⇌ h2o + trans-2-icosenoyl-CoA(4-) | cytosol | - | - | -
RE0568C: RE0568 | H+ + NADPH + trans-2-icosenoyl-CoA(4-) ⇌ NADP+ + arachidyl coenzyme a | cytosol | - | Rpl14 | -
RE0569C: RE0569 | H+ + arachidyl coenzyme a + malonyl coa c24h33n7o19p3s → co2 + CoA + 3-oxodocosanoyl-coa(4-) | cytosol | - | Elovl4 or LOC100763438 or Elovl5 or Elovl2 | -
RE0570C: RE0570 | H+ + NADPH + 3-oxodocosanoyl-coa(4-) ⇌ NADP+ + 3-hydroxydocosanoyl-coa (4-) | cytosol | 1.1.1.330 | - | -
RE0571C: RE0571 | 3-hydroxydocosanoyl-coa (4-) ⇌ h2o + (2e)-docosenoyl coenzyme a | cytosol | 4.2.1.134 | - | -
HMR_2210: Very-Long-Chain Enoyl Coenzyme A Reductase | H+ + NADPH + (2e)-docosenoyl coenzyme a → NADP+ + docosanoyl coenzyme a | cytosol | - | Tecr or Tecrl | -
RE0578C: acyl-CoA thioesterase (C22:0) | h2o + docosanoyl coenzyme a → H+ + CoA + behenate, docosanoate | cytosol | - | Acot7 or Acot11 or Acot13 or LOC100773433 or Acot6 | -
RE0577C: acyl-CoA thioesterase (C20:0) | h2o + arachidyl coenzyme a → H+ + CoA + arachidic acid | cytosol | - | Acot7 or Acot13 or LOC100773433 | -
FACOAL200: fatty-acid--CoA ligase | atp c10h12n5o13p3 + CoA + arachidic acid → amp c10h12n5o7p + diphosphate + arachidyl coenzyme a | cytosol | - | Acsl1 or Acsl3 or Acsl4 or Acsl5 or Acsl6 or Acsbg2 or LOC100773414 | -
RE3110C: RE3110 | H+ + stearidonyl coenzyme a + malonyl coa c24h33n7o19p3s → co2 + CoA + 3-oxo-eicosa-8,11,14,17-all-cis-tetraenoyl-coa | cytosol | - | Elovl4 or LOC100763438 or Elovl5 or Elovl2 | -
RE3112C: RE3112 | H+ + NADPH + 3-oxo-eicosa-8,11,14,17-all-cis-tetraenoyl-coa ⇌ NADP+ + 3(s)-hydroxy-all-cis-8,11,14,17-eicosatetraenoyl-coa | cytosol | - | - | -
RE3113C: RE3113 | 3(s)-hydroxy-all-cis-8,11,14,17-eicosatetraenoyl-coa ⇌ h2o + eicosa-2e,8z,11z,14z,17z-pentaenoyl-coa | cytosol | - | - | -
RE3106C: RE3106 | H+ + NADPH + eicosa-2e,8z,11z,14z,17z-pentaenoyl-coa ⇌ NADP+ + eicosatetranoyl coenzyme a | cytosol | - | - | -
HMR_0358: Palmitoyl Coenzyme A Hydrolase | h2o + eicosatetranoyl coenzyme a → H+ + CoA + eicosatetranoic acid | cytosol | - | LOC100753222 or LOC100753824 or Acot7 or Baat or LOC100756541 or Them5 or Them4 or LOC100772859 or LOC100773433 or LOC118238884 | -
FACOAL2042: fatty-acid--CoA ligase | atp c10h12n5o13p3 + CoA + eicosatetranoic acid → amp c10h12n5o7p + diphosphate + eicosatetranoyl coenzyme a | cytosol | - | Acsl1 or Acsl3 or Acsl4 or Acsl5 or Acsl6 or Acsbg1 or Slc27a6 | -
HMR_2484: HMR 2484 | H+ + o2 + NADPH + eicosatetranoyl coenzyme a → 2 h2o + NADP+ + timnodonyl coenzyme a | cytosol | - | Fads2 or Fads1 or Fads3 | -
HMR_0362: Palmitoyl Coenzyme A Hydrolase | h2o + timnodonyl coenzyme a → H+ + CoA + 5,8,11,14,17-eicosapentenoic acid | cytosol | - | LOC100753222 or LOC100753824 or Acot7 or Baat or LOC100756541 or Them5 or Them4 or LOC100772859 or LOC100773433 or LOC118238884 | -
FACOAL205: fatty-acid--CoA ligase | atp c10h12n5o13p3 + CoA + 5,8,11,14,17-eicosapentenoic acid → amp c10h12n5o7p + diphosphate + timnodonyl coenzyme a | cytosol | - | Acsl1 or Acsl3 or Acsl4 or Acsl5 or Acsl6 or Acsbg1 or Slc27a6 | -
RE3120C: RE3120 | H+ + timnodonyl coenzyme a + malonyl coa c24h33n7o19p3s → co2 + CoA + 3-oxo-docosa-7,10,13,16,19-all-cis-pentaenoyl-coa | cytosol | - | Elovl4 or LOC100763438 or Elovl5 or Elovl2 | -
RE3121C: RE3121 | H+ + NADPH + 3-oxo-docosa-7,10,13,16,19-all-cis-pentaenoyl-coa ⇌ NADP+ + 3(s)-hydroxy-docosa-7,10,13,16,19-all-cis-pentaenoyl-coa | cytosol | - | - | -
RE3122C: RE3122 | 3(s)-hydroxy-docosa-7,10,13,16,19-all-cis-pentaenoyl-coa ⇌ h2o + 2-trans-7,10,13,16,19-all-cis-docosahexaenoyl-coa | cytosol | - | - | -
RE3119C: RE3119 | H+ + NADPH + 2-trans-7,10,13,16,19-all-cis-docosahexaenoyl-coa ⇌ NADP+ + clupanodonyl coa | cytosol | - | - | -
HMR_0366: Palmitoyl Coenzyme A Hydrolase | h2o + clupanodonyl coa → H+ + CoA + clupanodonic acid | cytosol | - | LOC100753222 or LOC100753824 or Acot7 or Baat or LOC100756541 or Them5 or Them4 or LOC100772859 or LOC100773433 or LOC118238884 | -
FACOAL2252: fatty-acid--CoA ligase | atp c10h12n5o13p3 + CoA + clupanodonic acid → amp c10h12n5o7p + diphosphate + clupanodonyl coa | cytosol | - | Acsl1 or Acsl3 or Slc27a2 or Slc27a2 or Acsl4 or Acsl6 or LOC100772169 or Acsbg2 or Acsl5 or LOC100773414 | -
HMR_2581: Prostaglandin-Endoperoxide Synthase | H+ + 2 o2 + NADPH + 5,8,11,14,17-eicosapentenoic acid → h2o + NADP+ + pgh3 | cytosol | - | Ptgs2 or Ptgs1 or Tbcb | -
RE3170C: RE3170 | H+ + eicosatetranoyl coenzyme a + malonyl coa c24h33n7o19p3s → co2 + CoA + 3-oxo-docosa-10,13,16,19-all-cis-tetraenoyl-coa | cytosol | - | Elovl4 or LOC100763438 or Elovl5 or Elovl2 | -
RE3171C: RE3171 | H+ + NADPH + 3-oxo-docosa-10,13,16,19-all-cis-tetraenoyl-coa ⇌ NADP+ + 3(s)-hydroxy-docosa-10,13,16,19-all-cis-tetraenoyl-coa | cytosol | - | - | -
RE3172C: RE3172 | 3(s)-hydroxy-docosa-10,13,16,19-all-cis-tetraenoyl-coa ⇌ h2o + trans,cis,cis,cis,cis-2,10,13,16,19-docosapentaenoyl-coa | cytosol | - | - | -
RE3169C: RE3169 | H+ + NADPH + trans,cis,cis,cis,cis-2,10,13,16,19-docosapentaenoyl-coa ⇌ NADP+ + all-cis-10,13,16,19-docosatetraenoyl-coa | cytosol | - | - | -
HMR_0389: Long-Chain-Fatty-Acid Coenzyme A Ligase | atp c10h12n5o13p3 + CoA + 10z,13z,16z,19z-docosatetraenoic acid ⇌ amp c10h12n5o7p + diphosphate + all-cis-10,13,16,19-docosatetraenoyl-coa | cytosol | - | Acsl4 or Acsbg1 or Acsl3 or Acsbg2 or Slc27a2 or Acsl1 or Acsl6 or Acsl5 | -
HMR_0390: Palmitoyl Coenzyme A Hydrolase | h2o + all-cis-10,13,16,19-docosatetraenoyl-coa → H+ + CoA + 10z,13z,16z,19z-docosatetraenoic acid | cytosol | - | LOC100753222 or LOC100753824 or Acot7 or Baat or LOC100756541 or Them5 or Them4 or LOC100772859 or LOC100773433 or LOC118238884 | -
RE3174C: RE3174 | H+ + malonyl coa c24h33n7o19p3s + all-cis-10,13,16,19-docosatetraenoyl-coa → co2 + CoA + 3-oxo-tetracosa-12,15,18,21-all-cis-tetraenoyl-coa | cytosol | - | Elovl4 or LOC100763438 or Elovl5 or Elovl2 | -
HMR_2530: Very-Long-Chain 3-Oxoacyl Coenzyme A Synthase | H+ + (9Z,12Z,15Z-Octadecatrienoyl) coenzyme A + malonyl coa c24h33n7o19p3s → co2 + CoA + 3-oxoeicosa-cis,cis,cis-11,14,17-trienoyl coenzyme a | cytosol | - | Elovl5 or Elovl1 or Elovl4 or Elovl3 or Elovl7 or LOC100763438 or Elovl2 | -
HMR_2533: Very-Long-Chain 3-Oxoacyl Coenzyme A Reductase | H+ + NADPH + 3-oxoeicosa-cis,cis,cis-11,14,17-trienoyl coenzyme a → NADP+ + (3s)-hydroxy-eicosa-cis,cis,cis-11,14,17-trienoyl coenzyme a | cytosol | - | Hsd17b12 | -
HMR_2535: Very-Long-Chain (3R)-3-Hydroxyacyl Coenzyme A Dehydratase | (3s)-hydroxy-eicosa-cis,cis,cis-11,14,17-trienoyl coenzyme a → h2o + trans,cis,cis,cis-2,11,14,17-eicosatetraenoyl coenzyme a | cytosol | - | Hacd3 or Higd2a or Hacd1 or Hacd4 or Hacd2 | -
HMR_2537: Very-Long-Chain Enoyl Coenzyme A Reductase | H+ + NADPH + trans,cis,cis,cis-2,11,14,17-eicosatetraenoyl coenzyme a → NADP+ + 11z,14z,17z-eicosatrienoyl coenzyme a | cytosol | - | Tecr or Tecrl | -
HMR_0381: Long-Chain-Fatty-Acid Coenzyme A Ligase | atp c10h12n5o13p3 + CoA + 11z,14z,17z-eicosatrienoic acid ⇌ amp c10h12n5o7p + diphosphate + 11z,14z,17z-eicosatrienoyl coenzyme a | cytosol | - | Acsl4 or Acsbg1 or Acsl3 or Acsbg2 or Slc27a2 or Acsl1 or Acsl6 or Acsl5 | -
HMR_0382: Palmitoyl Coenzyme A Hydrolase | h2o + 11z,14z,17z-eicosatrienoyl coenzyme a → H+ + CoA + 11z,14z,17z-eicosatrienoic acid | cytosol | - | LOC100753222 or LOC100753824 or Acot7 or Baat or LOC100756541 or Them5 or Them4 or LOC100772859 or LOC100773433 or LOC118238884 | -
HMR_2540: Very-Long-Chain 3-Oxoacyl Coenzyme A Synthase | H+ + malonyl coa c24h33n7o19p3s + 11z,14z,17z-eicosatrienoyl coenzyme a → co2 + CoA + 3-oxo-docosa-13,16,19-all-cis-trienoyl coenzyme a | cytosol | - | Elovl5 or Elovl1 or Elovl4 or Elovl3 or Elovl7 or LOC100763438 or Elovl2 | -
HMR_2541: Very-Long-Chain 3-Oxoacyl Coenzyme A Reductase | H+ + NADPH + 3-oxo-docosa-13,16,19-all-cis-trienoyl coenzyme a → NADP+ + 3(s)-hydroxy-docosa-13,16,19-all-cis-trienoyl coenzyme a | cytosol | - | Hsd17b12 | -
HMR_2542: Very-Long-Chain (3R)-3-Hydroxyacyl Coenzyme A Dehydratase | 3(s)-hydroxy-docosa-13,16,19-all-cis-trienoyl coenzyme a → h2o + trans,cis,cis,cis-2,13,16,19-docosatetraenoyl coenzyme a | cytosol | - | Hacd3 or Higd2a or Hacd1 or Hacd4 or Hacd2 | -
HMR_2543: Very-Long-Chain Enoyl Coenzyme A Reductase | H+ + NADPH + trans,cis,cis,cis-2,13,16,19-docosatetraenoyl coenzyme a → NADP+ + 13z,16z,19z-docosatrienoyl coenzyme a | cytosol | - | Tecr or Tecrl | -
HMR_0385: Long-Chain-Fatty-Acid Coenzyme A Ligase | atp c10h12n5o13p3 + CoA + 13z,16z,19z-docosatrienoic acid ⇌ amp c10h12n5o7p + diphosphate + 13z,16z,19z-docosatrienoyl coenzyme a | cytosol | - | Acsl4 or Acsbg1 or Acsl3 or Acsbg2 or Slc27a2 or Acsl1 or Acsl6 or Acsl5 | -
HMR_0386: Palmitoyl Coenzyme A Hydrolase | h2o + 13z,16z,19z-docosatrienoyl coenzyme a → H+ + CoA + 13z,16z,19z-docosatrienoic acid | cytosol | - | LOC100753222 or LOC100753824 or Acot7 or Baat or LOC100756541 or Them5 or Them4 or LOC100772859 or LOC100773433 or LOC118238884 | -
ACOATE1811: acyl-coenzyme A thioesterase (n-C18:1CoA) | h2o + cis-vaccenoyl CoA → H+ + CoA + vaccenic acid | cytosol | - | Acot7 or Acot11 or Acot13 or Acot12 or Them4 | -
FACOAL1812: fatty-acid--CoA ligase (n-C18:12) | atp c10h12n5o13p3 + CoA + vaccenic acid → amp c10h12n5o7p + diphosphate + cis-vaccenoyl CoA | cytosol | - | Acsl1 or Acsl3 or Acsbg1 or Acsl4 or Acsl6 or LOC100772169 or Acsbg2 or Acsl5 or LOC100773414 or Slc27a3 | -
HMR_2342: Very-Long-Chain 3-Oxoacyl Coenzyme A Synthase | H+ + cis-vaccenoyl CoA + malonyl coa c24h33n7o19p3s → co2 + CoA + (13Z)-3-oxoicosenoyl-CoA(4-) | cytosol | - | Elovl5 or Elovl1 or Elovl4 or Elovl3 or Elovl7 or LOC100763438 or Elovl2 | -
HMR_2343: Very-Long-Chain 3-Oxoacyl Coenzyme A Reductase | H+ + NADPH + (13Z)-3-oxoicosenoyl-CoA(4-) → NADP+ + 3(s)-hydroxy-13-cis-eicosenoyl coenzyme a | cytosol | - | Hsd17b12 | -
HMR_2344: Very-Long-Chain (3R)-3-Hydroxyacyl Coenzyme A Dehydratase | 3(s)-hydroxy-13-cis-eicosenoyl coenzyme a → h2o + trans,cis-2,13-eicosadienoyl coenzyme a | cytosol | - | Hacd3 or Higd2a or Hacd1 or Hacd4 or Hacd2 | -
HMR_2345: Very-Long-Chain Enoyl Coenzyme A Reductase | H+ + NADPH + trans,cis-2,13-eicosadienoyl coenzyme a → NADP+ + 13z-eicosenoyl coenzyme a | cytosol | - | Tecr or Tecrl | -
HMR_0289: Long-Chain-Fatty-Acid Coenzyme A Ligase | atp c10h12n5o13p3 + CoA + 13z-eicosenoic acid ⇌ amp c10h12n5o7p + diphosphate + 13z-eicosenoyl coenzyme a | cytosol | - | Acsl4 or Acsbg1 or Acsl3 or Acsbg2 or Slc27a2 or Acsl1 or Acsl6 or Acsl5 | -
HMR_0290: Palmitoyl Coenzyme A Hydrolase | h2o + 13z-eicosenoyl coenzyme a → H+ + CoA + 13z-eicosenoic acid | cytosol | - | LOC100753222 or LOC100753824 or Acot7 or Baat or LOC100756541 or Them5 or Them4 or LOC100772859 or LOC100773433 or LOC118238884 | -
HMR_0192: Long-Chain-Fatty-Acid Coenzyme A Ligase | atp c10h12n5o13p3 + CoA + tridecanoic acid ⇌ amp c10h12n5o7p + diphosphate + tridecanoyl coenzyme a | cytosol | - | Acsl4 or Acsbg1 or Acsl3 or Acsbg2 or Slc27a2 or Acsl1 or Acsl6 or Acsl5 | -
HMR_0193: Palmitoyl Coenzyme A Hydrolase | h2o + tridecanoyl coenzyme a → H+ + CoA + tridecanoic acid | cytosol | - | LOC100753222 or LOC100753824 or Acot7 or Baat or LOC100756541 or Them5 or Them4 or LOC100772859 or LOC100773433 or LOC118238884 | -
HMR_2332: Very-Long-Chain 3-Oxoacyl Coenzyme A Synthase | H+ + nervonyl coenzyme a + malonyl coa c24h33n7o19p3s → co2 + CoA + 3-oxo-hexacosenoyl coenzyme a | cytosol | - | Elovl5 or Elovl1 or Elovl4 or Elovl3 or Elovl7 or LOC100763438 or Elovl2 | -
HMR_2334: Very-Long-Chain 3-Oxoacyl Coenzyme A Reductase | H+ + NADPH + 3-oxo-hexacosenoyl coenzyme a → NADP+ + 3(s)-hydroxy-hexacosenoyl coenzyme a | cytosol | - | Hsd17b12 | -
HMR_2336: Very-Long-Chain (3R)-3-Hydroxyacyl Coenzyme A Dehydratase | 3(s)-hydroxy-hexacosenoyl coenzyme a → h2o + trans,cis-2,17-hexacosadienoyl coenzyme a | cytosol | - | Hacd3 or Higd2a or Hacd1 or Hacd4 or Hacd2 | -
HMR_2338: Very-Long-Chain Enoyl Coenzyme A Reductase | H+ + NADPH + trans,cis-2,17-hexacosadienoyl coenzyme a → NADP+ + 17z-hexacosenoyl coenzyme a | cytosol | - | Tecr or Tecrl | -
HMR_0345: Long-Chain-Fatty-Acid Coenzyme A Ligase | atp c10h12n5o13p3 + CoA + 17z-hexacosenoic acid ⇌ amp c10h12n5o7p + diphosphate + 17z-hexacosenoyl coenzyme a | cytosol | - | Acsl4 or Acsbg1 or Acsl3 or Acsbg2 or Slc27a2 or Acsl1 or Acsl6 or Acsl5 | -
HMR_0346: Palmitoyl Coenzyme A Hydrolase | h2o + 17z-hexacosenoyl coenzyme a → H+ + CoA + 17z-hexacosenoic acid | cytosol | - | LOC100753222 or LOC100753824 or Acot7 or Baat or LOC100756541 or Them5 or Them4 or LOC100772859 or LOC100773433 or LOC118238884 | -
HMR_2361: Very-Long-Chain 3-Oxoacyl Coenzyme A Synthase | H+ + malonyl coa c24h33n7o19p3s + 6Z,9Z-octadecadienoyl-CoA → co2 + CoA + 3-oxo-eicosadienoyl coenzyme a | cytosol | - | Elovl5 or Elovl1 or Elovl4 or Elovl3 or Elovl7 or LOC100763438 or Elovl2 | -
HMR_2362: Very-Long-Chain 3-Oxoacyl Coenzyme A Reductase | H+ + NADPH + 3-oxo-eicosadienoyl coenzyme a → NADP+ + 3(s)-hydroxy-3-oxo-eicosadienoyl coenzyme a | cytosol | - | Hsd17b12 | -
HMR_2363: Very-Long-Chain (3R)-3-Hydroxyacyl Coenzyme A Dehydratase | 3(s)-hydroxy-3-oxo-eicosadienoyl coenzyme a → h2o + trans,cis-2,8,11-eicosatrienoyl coenzyme a | cytosol | - | Hacd3 or Higd2a or Hacd1 or Hacd4 or Hacd2 | -
HMR_2364: Very-Long-Chain Enoyl Coenzyme A Reductase | H+ + NADPH + trans,cis-2,8,11-eicosatrienoyl coenzyme a → NADP+ + 8z,11z-eicosadienoyl coenzyme a | cytosol | - | Tecr or Tecrl | -
HMR_0301: Long-Chain-Fatty-Acid Coenzyme A Ligase | atp c10h12n5o13p3 + CoA + 8z,11z-eicosadienoic acid ⇌ amp c10h12n5o7p + diphosphate + 8z,11z-eicosadienoyl coenzyme a | cytosol | - | Acsl4 or Acsbg1 or Acsl3 or Acsbg2 or Slc27a2 or Acsl1 or Acsl6 or Acsl5 | -
HMR_0302: Palmitoyl Coenzyme A Hydrolase | h2o + 8z,11z-eicosadienoyl coenzyme a → H+ + CoA + 8z,11z-eicosadienoic acid | cytosol | - | LOC100753222 or LOC100753824 or Acot7 or Baat or LOC100756541 or Them5 or Them4 or LOC100772859 or LOC100773433 or LOC118238884 | -
HMR_2365: HMR 2365 | H+ + o2 + NADPH + 8z,11z-eicosadienoyl coenzyme a → 2 h2o + NADP+ + 5z,8z,11z-eicosatrienoyl coenzyme a | cytosol | - | Fads2 or Fads1 or Fads3 | -
HMR_0305: Long-Chain-Fatty-Acid Coenzyme A Ligase | atp c10h12n5o13p3 + CoA + 5z,8z,11z-eicosatrienoic acid ⇌ amp c10h12n5o7p + H+ + diphosphate + 5z,8z,11z-eicosatrienoyl coenzyme a | cytosol | - | Acsl4 or Acsbg1 or Acsl3 or Acsbg2 or Slc27a2 or Acsl1 or Acsl6 or Acsl5 | -
HMR_0306: Palmitoyl Coenzyme A Hydrolase | h2o + 5z,8z,11z-eicosatrienoyl coenzyme a → CoA + 5z,8z,11z-eicosatrienoic acid | cytosol | - | LOC100753222 or LOC100753824 or Acot7 or Baat or LOC100756541 or Them5 or Them4 or LOC100772859 or LOC100773433 or LOC118238884 | -
HMR_2433: Very-Long-Chain 3-Oxoacyl Coenzyme A Synthase | H+ + malonyl coa c24h33n7o19p3s + cis,cis-11,14-eicosadienoyl-coa → co2 + CoA + 3-oxodocasa-cis,cis-13,16-dienoyl coenzyme a | cytosol | - | Elovl5 or Elovl1 or Elovl4 or Elovl3 or Elovl7 or LOC100763438 or Elovl2 | -
HMR_2434: Very-Long-Chain 3-Oxoacyl Coenzyme A Reductase | H+ + NADPH + 3-oxodocasa-cis,cis-13,16-dienoyl coenzyme a → NADP+ + (3s)-hydroxy-docasa-cis,cis-13,16-dienoyl coenzyme a | cytosol | - | Hsd17b12 | -
HMR_2435: Very-Long-Chain (3R)-3-Hydroxyacyl Coenzyme A Dehydratase | (3s)-hydroxy-docasa-cis,cis-13,16-dienoyl coenzyme a → h2o + trans,cis,cis-2,13,16-docasatrienoyl coenzyme a | cytosol | - | Hacd3 or Higd2a or Hacd1 or Hacd4 or Hacd2 | -
HMR_2436: Very-Long-Chain Enoyl Coenzyme A Reductase | H+ + NADPH + trans,cis,cis-2,13,16-docasatrienoyl coenzyme a → NADP+ + 13z,16z-docosadienoyl coenzyme a | cytosol | - | Tecr or Tecrl | -
HMR_0433: Long-Chain-Fatty-Acid Coenzyme A Ligase | atp c10h12n5o13p3 + CoA + 13z,16z-docosadienoic acid ⇌ amp c10h12n5o7p + diphosphate + 13z,16z-docosadienoyl coenzyme a | cytosol | - | Acsl4 or Acsbg1 or Acsl3 or Acsbg2 or Slc27a2 or Acsl1 or Acsl6 or Acsl5 | -
HMR_0434: Palmitoyl Coenzyme A Hydrolase | h2o + 13z,16z-docosadienoyl coenzyme a → H+ + CoA + 13z,16z-docosadienoic acid | cytosol | - | LOC100753222 or LOC100753824 or Acot7 or Baat or LOC100756541 or Them5 or Them4 or LOC100772859 or LOC100773433 or LOC118238884 | -
KAS8: b-ketoacyl synthetase (palmitate, n-C16:0) | 20 H+ + 14 NADPH + acetyl-coa + 7 malonyl coa c24h33n7o19p3s → 6 h2o + 7 co2 + 14 NADP+ + 8 CoA + hexadecanoate (n-c16:0) | cytosol | 2.3.1.41, 2.3.1.85 | Fasn or (Fasn and LOC100763438) or Elovl5 or Elovl2 | -
FACOAL160i: C160 fatty acid activation | atp c10h12n5o13p3 + CoA + hexadecanoate (n-c16:0) → amp c10h12n5o7p + diphosphate + palmitoyl-coa (n-c16:0coa) | cytosol | - | Acsl1 or Acsl3 or Acsbg1 or Acsl4 or Acsl6 or LOC100772169 or Acsbg2 or Acsl5 or LOC100773414 or Slc27a3 | -
ACOATE160: acyl-CoA thioesterase (C16:0) | h2o + palmitoyl-coa (n-c16:0coa) → H+ + CoA + hexadecanoate (n-c16:0) | cytosol | - | Acot7 or Acot11 or Acot13 or Acot12 or Them4 | -
HMR_2286: BiGGRxn48 | H+ + o2 + NADPH + palmitoyl-coa (n-c16:0coa) ⇌ 2 h2o + NADP+ + hexadec-2-enoyl-CoA | cytosol | - | LOC100751184 or Scd5 | -
FACOAL161: fatty-acid--CoA ligase (hexadecenoate) | atp c10h12n5o13p3 + CoA + hexadecenoate (n-c16:1) ⇌ amp c10h12n5o7p + diphosphate + hexadec-2-enoyl-CoA | cytosol | - | Acsl1 or Acsl3 or Acsbg1 or Acsl4 or Acsl6 or LOC100772169 or Acsbg2 or Acsl5 or LOC100773414 or Slc27a3 | -
HMR_0230: acyl-CoA thioesterase (C16:1) | h2o + hexadec-2-enoyl-CoA → H+ + CoA + hexadecenoate (n-c16:1) | cytosol | - | Acot7 or Acot11 or Acot13 or LOC100773433 | -
r1252: EC:6.2.1.3 | atp c10h12n5o13p3 + CoA + hexadecenoate (n-c16:1) → amp c10h12n5o7p + diphosphate + trans-hexadec-2-enoyl-coa | cytosol | - | Acsl4 or Acsl3 or Acsbg2 or Slc27a2 or Acsl1 or Acsl6 or Acsl5 | -
RE3241C: RE3241 | H+ + hexadec-2-enoyl-CoA + malonyl coa c24h33n7o19p3s → co2 + CoA + 3-oxo-(9Z)-octadecenoyl-CoA | cytosol | - | Elovl4 or LOC100763438 or Elovl5 or Elovl2 | -
RE3242C: RE3242 | H+ + NADPH + 3-oxo-(9Z)-octadecenoyl-CoA ⇌ NADP+ + (S)-3-hyroxy-(9Z)-octadecenoyl-CoA | cytosol | - | - | -
RE3243C: RE3243 | (S)-3-hyroxy-(9Z)-octadecenoyl-CoA ⇌ h2o + (2E,9Z)-octadecadienoyl-CoA(4-) | cytosol | - | - | -
RE3244C: RE3244 | H+ + NADPH + (2E,9Z)-octadecadienoyl-CoA(4-) ⇌ NADP+ + octadecenoyl-coa (n-c18:1coa) | cytosol | - | - | -
HMR_2359: HMR 2359 | H+ + o2 + NADPH + octadecenoyl-coa (n-c18:1coa) → 2 h2o + NADP+ + 6Z,9Z-octadecadienoyl-CoA | cytosol | - | Fads2 or Fads1 or Fads3 | -
HMR_0276: acyl-CoA thioesterase (C18:22) | h2o + 6Z,9Z-octadecadienoyl-CoA → H+ + CoA + linoelaidic acid (all trans c18:2) | cytosol | - | Acot7 or Acot11 or Acot13 or LOC100773433 | -
FACOAL1822: fatty-acid--CoA ligase | atp c10h12n5o13p3 + CoA + linoelaidic acid (all trans c18:2) → amp c10h12n5o7p + diphosphate + 6Z,9Z-octadecadienoyl-CoA | cytosol | - | Acsl1 or Acsl3 or Acsbg1 or Acsl4 or Acsl6 or LOC100772169 or Acsbg2 or Acsl5 or LOC100773414 or Slc27a3 | -
RE3224C: RE3224 | H+ + octadecenoyl-coa (n-c18:1coa) + malonyl coa c24h33n7o19p3s → co2 + CoA + (11Z)-3-oxoicosa-11-enoyl-CoA | cytosol | - | Elovl4 or LOC100763438 or Elovl5 or Elovl2 | -
RE3227C: RE3227 | H+ + NADPH + (11Z)-3-oxoicosa-11-enoyl-CoA ⇌ NADP+ + 3(s)-hydroxy-11-cis-eicosenoyl-coa | cytosol | - | - | -
RE3228C: RE3228 | 3(s)-hydroxy-11-cis-eicosenoyl-coa ⇌ h2o + trans,cis-2,11-eicosadienoyl-coa | cytosol | - | - | -
RE3229C: RE3229 | H+ + NADPH + trans,cis-2,11-eicosadienoyl-coa ⇌ NADP+ + 11-cis-eicosenoyl-coa | cytosol | - | - | -
HMR_0293: Long-Chain-Fatty-Acid Coenzyme A Ligase | atp c10h12n5o13p3 + CoA + 11-cis-eicosenoate ⇌ amp c10h12n5o7p + diphosphate + 11-cis-eicosenoyl-coa | cytosol | - | Acsl4 or Acsbg1 or Acsl3 or Acsbg2 or Slc27a2 or Acsl1 or Acsl6 or Acsl5 | -
RE3225C: RE3225 | H+ + malonyl coa c24h33n7o19p3s + 11-cis-eicosenoyl-coa → co2 + CoA + 3-oxo-13cis-docosenoyl-coa | cytosol | - | Elovl4 or LOC100763438 or Elovl5 or Elovl2 | -
RE3230C: RE3230 | H+ + NADPH + 3-oxo-13cis-docosenoyl-coa ⇌ NADP+ + 3(s)-hydroxy-13cis-docosenoyl-coa | cytosol | - | - | -
RE3231C: RE3231 | 3(s)-hydroxy-13cis-docosenoyl-coa ⇌ h2o + trans,cis-2,13-docosadienoyl-coa | cytosol | - | - | -
RE3232C: RE3232 | H+ + NADPH + trans,cis-2,13-docosadienoyl-coa ⇌ NADP+ + Docosenoyl-CoA | cytosol | - | - | -
RE3226C: RE3226 | H+ + Docosenoyl-CoA + malonyl coa c24h33n7o19p3s → co2 + CoA + 3-oxo-cis-15-tetracosaenoyl-coa | cytosol | - | Elovl4 or LOC100763438 or Elovl5 or Elovl2 | -
RE3234C: RE3234 | H+ + NADPH + 3-oxo-cis-15-tetracosaenoyl-coa ⇌ NADP+ + 3(s)-hydroxy-cis-15-tetracosaenoyl-coa | cytosol | - | - | -